Pyruvate metabolism in Gardnerella pickettii JCP8017B
Subsystem of 1261063.4 (emmamglass/bacterialvaginosis_interactions), a genome-scale metabolic model of Gardnerella pickettii JCP8017B. It holds 4 reactions and 4 genes.
The model file names no subsystems; reactions are grouped by the subsystem or pathway that their identifiers have in BiGG, VMH, KEGG or MetaCyc, so a group may be only a fragment of its pathway.
Identifiers like ptt:VY86_02615 are KEGG genes, often of other species, which seem to stand in for this genome's matching genes.

reaction | equation | compartment | EC | gene rule | PMID
Glyoxalase Ii | (R)-S-Lactoylglutathione + H2O <=> GSH + D-Lactate + H+ | cytosol | 3.1.2.6 | ptt:VY86_02615 | -
Pyruvate Formate Lyase | CoA + Pyruvate <=> Acetyl-CoA + Formate | cytosol | 2.3.1.54 | gvg:HMPREF0421_20633 | -
NTP:pyruvate O2-phosphotransferase | NTP + Pyruvate <=> NDP + Phosphoenolpyruvate + H+ | cytosol | 2.7.1.40 | gvh:HMPREF9231_0596 | -
Phosphoenolpyruvate Carboxylase | Phosphoenolpyruvate + H2O + CO2 <=> Oxaloacetate + Phosphate + H+ | cytosol | 4.1.1.31 | gvh:HMPREF9231_0029 | -

Genes: ptt:VY86_02615, gvh:HMPREF9231_0029, gvg:HMPREF0421_20633, gvh:HMPREF9231_0596